KEGGMatrix (TheMEMOLab/SalmonMicrobialGenomeAtlas_SMGA): superpathway of glycosphingolipids biosynthesis
Organism: an organism or community that the file does not name
4 reactions.
The model file names no subsystems; reactions are grouped by the subsystem or pathway that their identifiers have in BiGG, VMH, KEGG or MetaCyc, so a group may be only a fragment of its pathway.

1. UDPgalactose:N-acetyl-D-glucosaminyl-1,3-D-galactosyl-1,4-D- (R04610)
   UDPgalactose + Ceramidetrihexoside ⇌ UDP C9H11N2O12P2 + Lc4Cer  (cytosol)

2. UDP-N-acetyl-D-galactosamine:N-acetyl-D-galactosaminyl-1,3-D- (R04182)
   UDP-N-acetyl-D-galactosamine + Globoside ⇌ UDP C9H11N2O12P2 + Forssman hapten  (cytosol)

3. UDP-N-Acetyl-D-galactosamine:D-galactosyl-1,4-D-galactosyl-1,4--D- (R05631)
   UDP-N-acetyl-D-galactosamine + Trihexosylceramide ⇌ UDP C9H11N2O12P2 + Globoside  (cytosol)

4. rxn03464 (R05114)
   CMP-N-acetylneuraminate + GT1b ⇌ CMP C9H12N3O8P + GQ1  (cytosol)